160491.19 (emmamglass/Bacterial_Pathogens_GENRE_Database): Lysine degradation
Organism: Streptococcus pyogenes str. Manfredo
3 reactions and 6 genes.
The model file names no subsystems; reactions are grouped by the subsystem or pathway that their identifiers have in BiGG, VMH, KEGG or MetaCyc, so a group may be only a fragment of its pathway.
Identifiers like spf:SpyM50979 are KEGG genes, often of other species, which seem to stand in for this genome's matching genes.

1. glutarate-semialdehyde:NAD+ oxidoreductase (rxn01729_c), EC 1.2.1.20
   5-Oxopentanoate + H2O + NAD ⇌ Glutarate + NADH + 2 H+  (cytosol)
   Genes: spf:SpyM50979

2. Butanoyl-CoA:acetoacetate CoA-transferase (rxn00994_c), EC 2.8.3.9
   Acetoacetate + Butyryl-CoA ⇌ Butyrate + Acetoacetyl-CoA  (cytosol)
   Genes: spg:SpyM3_0109 or spi:MGAS10750_Spy1455 or spf:SpyM50446 or sds:SDEG_1702 or spy:SPy_0142

3. rxn11598 (rxn11598_c), EC 3.4.-.-
   N6,N6,N6-Trimethyl-L-lysine + 2 Protein ⇌ 2 H2O + Protein N6,N6,N6-trimethyl-L-lysine  (cytosol)

Genes: spf:SpyM50979, spg:SpyM3_0109, spi:MGAS10750_Spy1455, spf:SpyM50446, sds:SDEG_1702, spy:SPy_0142